A KEGG organism pathway
Organism: Francisella orientalis LADL 07-285A (Prokaryotes > Bacteria > other Gammaproteobacteria > Francisella)
The steps and any description are KEGG's general ones. This genome's genes are matched to them by orthology.

Reactions
2-Oxo-3-hydroxy-4-phosphobutanoate <=> O-Phospho-4-hydroxy-L-threonine. O-Phospho-4-hydroxy-L-threonine + 2-Oxoglutarate <=> 2-Oxo-3-hydroxy-4-phosphobutanoate + L-Glutamate (R05085, EC 2.6.1.52). Catalysed by phosphoserine aminotransferase: M973_04935.
D-Ribose 5-phosphate + D-Glyceraldehyde 3-phosphate + L-Glutamine => Pyridoxal phosphate. D-Ribose 5-phosphate + D-Glyceraldehyde 3-phosphate + L-Glutamine <=> Pyridoxal phosphate + L-Glutamate + 3 H2O + Orthophosphate (R10089, EC 4.3.3.6). Catalysed by pyridoxal 5'-phosphate synthase pdxS subunit: M973_03540; pyridoxal 5'-phosphate synthase pdxT subunit: M973_03545.
O-Phospho-4-hydroxy-L-threonine => 4-Hydroxy-L-threonine. O-Phospho-4-hydroxy-L-threonine + H2O <=> 4-Hydroxy-L-threonine + Orthophosphate (R05086, EC 4.2.3.1). Catalysed by threonine synthase: M973_03120.
Pyridoxal => Pyridoxal phosphate. ATP + Pyridoxal <=> ADP + Pyridoxal phosphate (R00174, EC 2.7.1.35). Catalysed by pyridoxine kinase: M973_01290.
Pyridoxine => Pyridoxine phosphate. ATP + Pyridoxine <=> ADP + Pyridoxine phosphate (R01909, EC 2.7.1.35). Catalysed by pyridoxine kinase: M973_01290.
Pyridoxamine => Pyridoxamine phosphate. ATP + Pyridoxamine <=> ADP + Pyridoxamine phosphate (R02493, EC 2.7.1.35). Catalysed by pyridoxine kinase: M973_01290.

This pathway is Vitamin B6 metabolism - Francisella orientalis LADL 07-285A.
KEGG pathway fnl00750
Class: Metabolism > Metabolism of cofactors and vitamins

Modules complete in this genome
Pyridoxal phosphate biosynthesis, R5P + glyceraldehyde-3P + glutamine => pyridoxal-P (M00916)
